pyrimidine ribonucleosides salvage II in an organism or community that the file does not name
Subsystem of BF (cumbof/muODE), a genome-scale metabolic model of an organism or community that the file does not name. It holds 5 reactions and 1 gene.

- H+ + H2O + Cytidine → NH3 + Uridine in the cytosol. Cytidine aminohydrolase (EC 3.5.4.5), no gene assigned. KEGG R01878; MetaNetX MNXR97039.
- H2O + Uridine ⇌ Uracil + D-Ribose in the cytosol. Uridine ribohydrolase (EC 3.2.2.3), encoded by CR626927_1_1122. KEGG R01080; MetaNetX MNXR105161.
- H2O + Uridine ⇌ Uracil + beta-D-Ribofuranose in the cytosol. Uridine ribohydrolase (EC 3.2.2.3), encoded by CR626927_1_1122.
- H+ + H2O + Deoxycytidine → NH3 + Deoxyuridine in the cytosol. Deoxycytidine aminohydrolase (EC 3.5.4.5), no gene assigned. KEGG R02485; MetaNetX MNXR97207.
- H+ + H2O + 5'-Deoxy-5-fluorocytidine → NH3 + Doxifluridine in the cytosol. 5'-deoxy-5-fluorocytidine aminohydrolase (EC 3.5.4.5), no gene assigned. KEGG R08221; MetaNetX MNXR111785.